Diaphorobacter-nitroreducens (paromita98/RECONSTRUCTION-OF-GENOME-SCALE-METABOLIC-MODEL): L-Ndelta-acetylornithine biosynthesis
Organism: Diaphorobacter nitroreducens
9 reactions and 7 genes.

reaction | equation | compartment | EC | gene rule | PMID
L-Arginine amidinohydrolase | H2O + L-Arginine -> Ornithine + Urea | cytosol | 3.5.3.1 | NZ_CP016278_1_2981766_2982689 | -
L-Ornithine:2-oxo-acid aminotransferase | 2-Oxoglutarate + Ornithine <-> L-Glutamate + L-Glutamate5-semialdehyde | cytosol | 2.6.1.13 | - | -
ATP:L-glutamate 5-phosphotransferase | ATP + L-Glutamate <-> ADP + L-Glutamyl 5-phosphate | cytosol | 2.7.2.11 | NZ_CP016278_1_2371901_2370780 | -
L-glutamate-5-semialdehyde:NADP+ 5-oxidoreductase (phosphorylating) | H+ + NADPH + L-Glutamyl 5-phosphate -> Phosphate + NADP + L-Glutamate5-semialdehyde | cytosol | 1.2.1.41 | NZ_CP016278_1_3542971_3544248 | -
L-glutamate 5-semialdehyde dehydratase (spontaneous) | L-Glutamate5-semialdehyde -> H2O + H+ + 1-Pyrroline-5-carboxylate | cytosol | - | - | -
L-ornithine:2-oxoglutarate aminotransferase | 2-Oxoglutarate + Ornithine -> H2O + H+ + L-Glutamate + 3,4-Dihydro-2H-Pyrrole-2-carboxylate | cytosol | 2.6.1.13 | - | -
(S)-4-Amino-5-oxopentanoate:NADP+ 5-oxidoreductase | NADPH + L-Glutamyl 1-phosphate -> Phosphate + NADP + L-Glutamate1-semialdehyde | cytosol | 1.2.1.41 | NZ_CP016278_1_3542971_3544248 | -
L-erythro-4-Hydroxyglutamate:NAD+ oxidoreductase | 2 H+ + NADH + 4-Hydroxy-L-glutamate <-> H2O + NAD + L-4-Hydroxyglutamatesemialdehyde | cytosol | 1.5.5.2 | NZ_CP016278_1_1509494_1513123 or NZ_CP016278_1_2094770_2096209 or NZ_CP016278_1_2209637_2208204 or NZ_CP016278_1_747386_745956 | -
proline oxidase | L-Proline + Ubiquinone-8 -> H+ + 1-Pyrroline-5-carboxylate + Ubiquinol-8 | cytosol | 1.5.5.2 | NZ_CP016278_1_1509494_1513123 | -

Genes: NZ_CP016278_1_2371901_2370780, NZ_CP016278_1_2981766_2982689, NZ_CP016278_1_3542971_3544248, NZ_CP016278_1_1509494_1513123, NZ_CP016278_1_2094770_2096209, NZ_CP016278_1_2209637_2208204, NZ_CP016278_1_747386_745956